De Novo Triacylglycerol Biosynthesis TG(16:1(9Z)/18:3(9Z,12Z,15Z)/20:4(5Z,8Z,11Z,14Z)) (SMP0089627, PW090647)

Organism: Rattus norvegicus
Category: Metabolic

Summary
A triglyceride (TG, triacylglycerol, TAG, or triacylglyceride) is an ester derived from glycerol and three fatty acids. Triglycerides are the main constituents of body fat in humans and other animals, as well as vegetable fat. They are also present in the blood to enable the bidirectional transference of adipose fat and blood glucose from the liver, and are a major component of human skin oils (Wikipedia). De novo biosynthesis of triglycerides is also known as the phosphatidic acid pathway, and it is mainly associated with the liver and adipose tissue. All membrane-localized enzymes are coloured dark green in the image. First, dihydroxyacetone phosphate (or glycerone phosphate) from glycolysis is used by the cytosolic enzyme glycerol-3-phosphate dehydrogenase [NAD(+)] to synthesize sn-glycerol 3-phosphate. Second, the mitochondrial outer membrane enzyme glycerol-3-phosphate acyltransferase esterifies an acyl-group to the sn-1 position of sn-glycerol 3-phosphate to form 1-acyl-sn-glycerol 3-phosphate (lysophosphatidic acid or LPA). The next three steps are localized to the endoplasmic reticulum membrane. The enzyme 1-acyl-sn-glycerol-3-phosphate acyltransferase converts LPA into phosphatidic acid (1,2-diacyl-sn-glycerol 3-phosphate) by esterifying an acyl-group to the sn-2 position of the glycerol backbone. Next, magnesium-dependent phosphatidate phosphatase catalyzes the conversion of phosphatidic acid into diacylglycerol. Last, the enzyme diacylglycerol O-acyltransferase synthesizes triacylglycerol from diacylglycerol and a fatty acyl-CoA.

Steps
1. NADH + Dihydroxyacetone phosphate + Hydrogen Ion => NAD + Glycerol 3-phosphate; catalysed by Glycerol-3-phosphate dehydrogenase [NAD(+)], cytoplasmic (Gpd1l)
2. Palmitoleyl-CoA + Glycerol 3-phosphate => Coenzyme A + LPA(16:1(9Z)/0:0); catalysed by Glycerol-3-phosphate acyltransferase 2, mitochondrial (Gpat2)
3. Transport: LPA(16:1(9Z)/0:0) [Mitochondrial Outer Membrane] => LPA(16:1(9Z)/0:0) [Endoplasmic Reticulum Membrane]
4. LPA(16:1(9Z)/0:0) + alpha-Linolenoyl-CoA => Coenzyme A + PA(16:1(9Z)/18:3(9Z,12Z,15Z)); catalysed by 1-acylglycerol-3-phosphate O-acyltransferase 1
5. Water + PA(16:1(9Z)/18:3(9Z,12Z,15Z)) => DG(16:1(9Z)/18:3(9Z,12Z,15Z)/0:0) + Phosphate; catalysed by Lipin 2
6. DG(16:1(9Z)/18:3(9Z,12Z,15Z)/0:0) + Arachidonyl-CoA => Coenzyme A + TG(16:1(9Z)/18:3(9Z,12Z,15Z)/20:4(5Z,8Z,11Z,14Z)); catalysed by Diacylglycerol O-acyltransferase (Dgat1)

Linked pathways
Glycolysis via Dihydroxyacetone phosphate

Proteins
Glycerol-3-phosphate dehydrogenase [NAD(+)] (Gpd1l, D3ZAP9); Glycerol-3-phosphate acyltransferase 2, mitochondrial (Gpat2, D3ZI76); 1-acylglycerol-3-phosphate O-acyltransferase 1; Lipin 2; Diacylglycerol O-acyltransferase 1 (Dgat1, Q9ERM3)

Metabolites
Arachidonyl-CoA; Coenzyme A; DG(16:1(9Z)/18:3(9Z,12Z,15Z)/0:0); Dihydroxyacetone phosphate; Glycerol 3-phosphate; Hydrogen Ion; LPA(16:1(9Z)/0:0); NAD; NADH; PA(16:1(9Z)/18:3(9Z,12Z,15Z)); Palmitoleyl-CoA; Phosphate; TG(16:1(9Z)/18:3(9Z,12Z,15Z)/20:4(5Z,8Z,11Z,14Z)); Water; alpha-Linolenoyl-CoA